One subsystem of S1SBMLmodel (Benjamin-Reyes-S/MitoCore-curation-workflow), a genome-scale metabolic model of Homo sapiens: 5 reactions and 7 genes.

- NAD + (S)-Malate <-> H + NADH + Oxaloacetate in the cytosol. MDH (S)-Malate + NAD+ --> Oxaloacetate + NADH + H+ (EC 1.1.1.37, 1.1.1.27, 1.1.1.299, 1.1.1.82), encoded by MDH1 or MDH1B.
- 2-Oxoglutarate + L-Aspartate <-> L-Glutamate + Oxaloacetate in the cytosol. ASPTA L-Aspartate + 2-Oxoglutarate --> Oxaloacetate + L-Glutamate (EC 2.6.1.1, 2.6.1.19, 2.6.1.42, 2.6.1.5, 2.6.1.57), encoded by GOT1 or GOT2.
- H [cytosol] + Proton Motive Force [cytosol] + L-Glutamate [cytosol] + L-Aspartate [mitochondrion] -> H [mitochondrion] + Proton Motive Force [mitochondrion] + L-Glutamate [mitochondrion] + L-Aspartate [cytosol]. ASPGLUmB MitoCore Glutamate/Aspartate Antiporter (AGC1) - glutamate (in) for aspartate (out), encoded by SLC25A12 or SLC25A13.
- 2-Oxoglutarate + L-Aspartate <-> L-Glutamate + Oxaloacetate in the mitochondrion. ASPTAm L-Aspartate + 2-Oxoglutarate --> Oxaloacetate + L-Glutamate (EC 2.6.1.1, 2.6.1.19, 2.6.1.42, 2.6.1.5, 2.6.1.57), encoded by GOT2.
- 2-Oxoglutarate [mitochondrion] + (S)-Malate [cytosol] <-> 2-Oxoglutarate [cytosol] + (S)-Malate [mitochondrion]. AKGMALtm Malate - Oxoglutarate (OGC) Antiporter, encoded by SLC25A11.

Genes: GOT1, GOT2, MDH1, MDH1B, SLC25A11, SLC25A12, SLC25A13

Subsystem: Malate aspartate shuttle